One subsystem of 997872.3 (emmamglass/ProbioticsAndWomensHealth), a genome-scale metabolic model of Atopobium minutum 10063974: 4 reactions and 6 genes.
The model file names no subsystems; reactions are grouped by the subsystem or pathway that their identifiers have in BiGG, VMH, KEGG or MetaCyc, so a group may be only a fragment of its pathway.
Identifiers like ols:Olsu_0283 are KEGG genes, often of other species, which seem to stand in for this genome's matching genes.

reaction | equation | compartment | EC | gene rule | PMID
Long-Chain-3-Hydroxyacyl-Coa Dehydrogenase | (S)-3-Hydroxybutyryl-CoA + NAD <-> Acetoacetyl-CoA + NADH + H+ | cytosol | 1.1.1.211, 1.1.1.35 | ols:Olsu_0283 | -
primary_alcohol:NAD+ oxidoreductase | 1-Alcohol + NAD <-> RCHO + NADH + H+ | cytosol | 1.1.1.1, 1.1.1.71 | lli:uc509_1501 or apv:Apar_0629 or psel:GM415_17815 or gao:A2G06_10135 or caer:CSV91_00485 | -
Glutaryl-CoA:(acceptor) 2,3-oxidoreductase (decarboxylating) | Glutaryl-CoA + FAD + H+ <-> Crotonyl-CoA + FADH2 + CO2 | cytosol | 1.3.99.7 | - | -
Butanoyl-CoA:oxygen 2-oxidoreductase | FAD + Butyryl-CoA <-> Crotonyl-CoA + FADH2 | cytosol | 1.3.3.6, 1.3.8.1, 1.3.99.- | - | -

Subsystem: Fatty Acid Degradation